1260918.5 (emmamglass/ProbioticsAndWomensHealth): Glycerophospholipid metabolism
Organism: Mycobacterium fragae
20 reactions and 25 genes.
The model file names no subsystems; reactions are grouped by the subsystem or pathway that their identifiers have in BiGG, VMH, KEGG or MetaCyc, so a group may be only a fragment of its pathway.
The model names genes by KEGG entries, such as leif:HF024_15430. These are probably homologs, not this organism's own genes.

1. Geranylgeranyl Diphosphate:Sn-3-O-(Geranylgeranyl)Glycerol 1-Phosphate Geranylgeranyltransferase, EC 2.5.1.42
   Geranylgeranyl diphosphate + sn-3-O-(Geranylgeranyl)glycerol 1-phosphate -> 2,3-Bis-O-(geranylgeranyl)glycerol 1-phosphate + PPi + H+  (cytosol)
   Genes: leif:HF024_15430

2. Phsophatidyl-L-serine carboxy-lyase, EC 4.1.1.65
   ps_BS + H+ <-> Phosphatidylethanolamine + CO2  (cytosol)
   Genes: mnv:MNVI_02500 or mxe:MYXE_43650

3. Phosphatidylethanolamine phosphatidohydrolase, EC 3.1.4.4
   H2O + Phosphatidylethanolamine <-> 1,2-diacyl-sn-glycerol 3-phosphate + H+ + Aminoethanol  (cytosol)
   Genes: mpur:MARPU_06910 or kcr:Kcr_0268 or pve:UC34_13150 or meso:BSQ44_02715

4. Phosphatidylcholine phosphatidohydrolase, EC 3.1.4.4
   Lecithin + H2O <-> Choline + H+ + 1,2-diacyl-sn-glycerol 3-phosphate  (cytosol)
   Genes: mpur:MARPU_06910 or kcr:Kcr_0268 or pve:UC34_13150 or meso:BSQ44_02715

5. CTP:phosphatidate cytidyltransferase, EC 2.7.7.41
   CTP + 1,2-diacyl-sn-glycerol 3-phosphate <-> CDP-diacylglycerol + PPi  (cytosol)
   Genes: mxe:MYXE_32700

6. CDPdiacylglycerol:sn-glycerol-3-phosphate 3-phosphatidyltransferase, EC 2.7.8.5
   Glycerol-3-phosphate + CDP-diacylglycerol <-> Phosphatidylglycerophosphate + CMP + H+  (cytosol)
   Genes: mnv:MNVI_33870 or mnv:MNVI_36050

7. Cdp-Diacylglycerol:Phosphatidylglycerol 3-Phosphatidyltransferase, EC 2.7.8.-
   CDP-diacylglycerol + Phosphatidylglycerol <-> Cardiolipin + CMP + H+  (cytosol)
   Genes: mnv:MNVI_40690

8. cardiolipin synthase, EC 2.7.8.-
   2 Phosphatidylglycerol <-> Cardiolipin + Glycerol  (cytosol)
   Genes: mnv:MNVI_01390 or xph:XppCFBP6546_13635

9. Phosphatidylethanolamine Ethanolaminephosphohydrolase, EC 3.1.4.3
   H2O + Phosphatidylethanolamine <-> Phosphoethanolamine + H+ + 1,2-Diacyl-sn-glycerol  (cytosol)
   Genes: amq:AMETH_4401

10. Phosphatidylglycerol cholinephosphohydrolase, EC 3.1.4.3
   Phosphatidylglycerol + H2O <-> H+ + Glycerol-3-phosphate + 1,2-Diacyl-sn-glycerol  (cytosol)
   Genes: amq:AMETH_4401

11. RXN-6841, EC 1.1.5.3, 1.1.99.5
   FAD + Glycerol-3-phosphate <-> Glycerone-phosphate + FADH2  (cytosol)
   Genes: mxe:MYXE_20660 or acom:CEW83_05775 or avl:AvCA_03450 or mnv:MNVI_27600

12. 1.1.1.8-RXN, EC 1.1.1.94
   NAD + Glycerol-3-phosphate <-> NADH + H+ + Glycerone-phosphate  (cytosol)
   Genes: mxe:MYXE_33780 or smaz:LH19_02575 or mnv:MNVI_23770

13. Glycerol-3-Phosphate Dehydrogenase (Nad(P)+)-(Nadp), EC 1.1.1.94
   NADP + Glycerol-3-phosphate <-> NADPH + H+ + Glycerone-phosphate  (cytosol)
   Genes: mxe:MYXE_33780 or smaz:LH19_02575 or mnv:MNVI_23770

14. CTP:sn-glycerol-3-phosphate cytidylyltransferase, EC 2.7.7.39
   CTP + Glycerol-3-phosphate <-> CDPglycerol + PPi  (cytosol)

15. L-2-Lysophosphatidylethanolamine aldehydohydrolase, EC 3.1.1.5
   L-1-Lysophosphatidylethanolamine + H2O <-> Carboxylic acid + H+ + Glycerophosphoethanolamine  (cytosol)
   Genes: aym:YM304_37040

16. 1-Acyl-sn-glycero-3-phosphoethanolamine aldehydohydrolase, EC 3.1.1.5
   L-2-Lysophosphatidylethanolamine + H2O <-> Carboxylic acid + H+ + Glycerophosphoethanolamine  (cytosol)
   Genes: aym:YM304_37040

17. 2-Lysophosphatidylcholine Acylhydrolase, EC 3.1.1.5
   2-Lysolecithin + H2O <-> Carboxylic acid + H+ + Glycerophosphocholine  (cytosol)
   Genes: aym:YM304_37040

18. Sn-Glycero-3-Phosphocholine Glycerophosphohydrolase, EC 3.1.4.2, 3.1.4.46
   Glycerophosphocholine + H2O -> H+ + Glycerol-3-phosphate + Choline  (cytosol)
   Genes: mnv:MNVI_12650 or mnv:MNVI_16250 or dva:DAD186_20950

19. 2-Acyl-sn-glycero-3-phosphocholine acylhydrolase, EC 3.1.1.5
   3-Lysolecithin + H2O <-> H+ + Glycerophosphocholine + Fatty acid  (cytosol)
   Genes: aym:YM304_37040

20. Glycerophosphodiester phosphodiesterase (Glycerophosphoethanolamine), EC 3.1.4.2, 3.1.4.46
   Glycerophosphoethanolamine + H2O -> H+ + Glycerol-3-phosphate + Aminoethanol  (cytosol)
   Genes: mnv:MNVI_12650 or mnv:MNVI_16250 or dva:DAD186_20950